One subsystem of Path2Models BMID000000142567, a genome-scale metabolic model of Candidatus Liberibacter asiaticus str. gxpsy: 4 reactions and 3 genes.
The model assigns no subsystems; reactions are grouped by the KEGG pathway of their KEGG reaction, so a group may be only a fragment of its pathway. Arrows are two-way because the pipeline did not curate directions.

reaction | equation | compartment | EC | gene rule | PMID
ATP:thiamine-diphosphate phosphotransferase | Thiamin triphosphate + ADP ⇌ ATP + Thiamine diphosphate | intracellular | 2.7.4.15, 2.7.6.2 | WSI_04950 | -
ATP:thiamine diphosphotransferase | H(+) + AMP + Thiamine diphosphate ⇌ ATP + Thiamine | intracellular | 2.7.6.2 | WSI_04950 | -
Thiamin-triphosphate phosphohydrolase | Thiamin triphosphate + H2O ⇌ H(+) + Thiamine diphosphate + phosphate | intracellular | 3.6.1.28 | WSI_04950 | -
L-cysteine:[ThiI] sulfurtransferase | L-cysteine zwitterion + [Enzyme]-cysteine ⇌ L-alanine zwitterion + [Enzyme]-S-sulfanylcysteine | intracellular | 2.8.1.7 | WSI_04650 or WSI_04795 | -

Subsystem: Thiamine metabolism